Organism: Mus musculus
Category: Metabolic
Propagated by homology from PW040049

Description:
A triglyceride (TG, triacylglycerol, TAG, or triacylglyceride) is an ester derived from glycerol and three fatty acids. Triglycerides are the main constituents of body fat in humans and other animals, as well as vegetable fat. They are also present in the blood to enable the bidirectional transference of adipose fat and blood glucose from the liver, and are a major component of human skin oils. (Wikipedia) De novo biosynthesis of triglycerides is also known as the phosphatidic acid pathway, and it is mainly associated with the liver and adipose tissue. All membrane-localized enzymes are coloured dark green in the image. First, dihydroxyacetone phosphate (or glycerone phosphate) from glycolysis is used by the cytosolic enzyme glycerol-3-phosphate dehydrogenase [NAD(+)] to synthesize sn-glycerol 3-phosphate. Second, the mitochondrial outer membrane enzyme glycerol-3-phosphate acyltransferase esterifies an acyl-group to the sn-1 position of sn-glycerol 3-phosphate to form 1-acyl-sn-glycerol 3-phosphate (lysophosphatidic acid or LPA). The next three steps are localized to the endoplasmic reticulum membrane. The enzyme 1-acyl-sn-glycerol-3-phosphate acyltransferase converts LPA into phosphatidic acid (1,2-diacyl-sn-glycerol 3-phosphate) by esterifying an acyl-group to the sn-2 position of the glycerol backbone. Next, magnesium-dependent phosphatidate phosphatase catalyzes the conversion of phosphatidic acid into diacylglycerol. Last, the enzyme diacylglycerol O-acyltransferase synthesizes triacylglycerol from diacylglycerol and a fatty acyl-CoA.

Reactions among these elements:
1. Dihydroxyacetone phosphate + NADH => Glycerol 3-phosphate + NAD; catalyst: Glycerol-3-phosphate dehydrogenase [NAD(+)], cytoplasmic (Gpd1)
2. Anteisopentacosanoyl-CoA + Glycerol 3-phosphate => Coenzyme A + LysoPA(a-25:0/0:0); catalyst: Glycerol-3-phosphate acyltransferase (Gpam)
3. LysoPA(a-25:0/0:0) + Anteisopentadecanoyl-CoA => Coenzyme A + PA(a-25:0/a-15:0); catalyst: 1-Acyl-sn-glycerol-3-phosphate acyltransferase (Agpat2)
4. PA(a-25:0/a-15:0) + Water => DG(a-25:0/a-15:0/0:0) + Phosphate; catalyst: Phosphatidate phosphatase (Lpin1)
5. DG(a-25:0/a-15:0/0:0) + Pentadecanoyl-CoA => TG(a-25:0/a-15:0/15:0) + Coenzyme A; catalyst: Diacylglycerol O-acyltransferase

Proteins:
Glycerol-3-phosphate dehydrogenase [NAD(+)], cytoplasmic (Gpd1, P13707)

Metabolites:
Anteisopentacosanoyl-CoA; Anteisopentadecanoyl-CoA; Coenzyme A; DG(a-25:0/a-15:0/0:0); Dihydroxyacetone phosphate; Glycerol 3-phosphate; Hydrogen Ion; LysoPA(a-25:0/0:0); NAD; NADH; PA(a-25:0/a-15:0); Pentadecanoyl-CoA; Phosphate; TG(a-25:0/a-15:0/15:0); Water

Pathway: De Novo Triacylglycerol Biosynthesis TG(a-25:0/a-15:0/15:0) (PW148654)